# Cardiolipin Biosynthesis CL(16:1(9Z)/18:0/20:4(5Z,8Z,11Z,14Z)/20:4(5Z,8Z,11Z,14Z)) (SMP0077823, PW078839)

Organism: Bos taurus
Category: Metabolite Pathway / Metabolic
Propagated by homology from SMP0027625

## Summary
Cardiolipin (CL) is an important component of the inner mitochondrial membrane where it constitutes about 20% of the total lipid composition. It is essential for the optimal function of numerous enzymes that are involved in mitochondrial energy metabolism. (Wikipedia) Cardiolipin biosynthesis occurs mainly in the mitochondria, but there also exists an alternative synthesis route for CDP-diacylglycerol that takes place in the endoplasmic reticulum. This second route may supplement this pathway. All membrane-localized enzymes are coloured dark green in the image. First, dihydroxyacetone phosphate (or glycerone phosphate) from glycolysis is used by the cytosolic enzyme glycerol-3-phosphate dehydrogenase [NAD(+)] to synthesize sn-glycerol 3-phosphate. Second, the mitochondrial outer membrane enzyme glycerol-3-phosphate acyltransferase esterifies an acyl-group to the sn-1 position of sn-glycerol 3-phosphate to form 1-acyl-sn-glycerol 3-phosphate (lysophosphatidic acid or LPA). Third, the enzyme 1-acyl-sn-glycerol-3-phosphate acyltransferase converts LPA into phosphatidic acid (PA or 1,2-diacyl-sn-glycerol 3-phosphate) by esterifying an acyl-group to the sn-2 position of the glycerol backbone. PA is then transferred to the inner mitochondrial membrane to continue cardiolipin synthesis. Fourth, magnesium-dependent phosphatidate cytidylyltransferase catalyzes the conversion of PA into CDP-diacylglycerol. Fifth, CDP-diacylglycerol--glycerol-3-phosphate 3-phosphatidyltransferase synthesizes phosphatidylglycerophosphate (PGP). Sixth, phosphatidylglycerophosphatase and protein-tyrosine phosphatase dephosphorylates PGP to form phosphatidylglycerol (PG). Last, cardiolipin synthase catalyzes the synthesis of cardiolipin by transferring a phosphatidyl group from a second CDP-diacylglycerol to PG. It requires a divalent metal cation cofactor.

## Reactions and transport
1. NADH + Dihydroxyacetone phosphate + Hydrogen Ion => NAD + Glycerol 3-phosphate; catalyst: Glycerol-3-phosphate dehydrogenase [NAD(+)], cytoplasmic (GPD1)
2. Palmitoleyl-CoA + Glycerol 3-phosphate => Coenzyme A + LPA(16:1(9Z)/0:0); catalyst: Dihydroxyacetone phosphate acyltransferase (GNPAT)
3. Stearoyl-CoA + LPA(16:1(9Z)/0:0) => Coenzyme A + PA(16:1(9Z)/18:0); catalyst: 1-acyl-sn-glycerol-3-phosphate acyltransferase delta (AGPAT4)
4. Transport: PA(16:1(9Z)/18:0) [Mitochondrial Outer Membrane] => PA(16:1(9Z)/18:0) [Mitochondrial Inner Membrane]
5. PA(16:1(9Z)/18:0) + Cytidine triphosphate => Pyrophosphate + CDP-DG(16:1(9Z)/18:0); catalyst: Phosphatidate cytidylyltransferase 2 (CDS2); EC 2.7.7.41
6. CDP-DG(16:1(9Z)/18:0) + Glycerol 3-phosphate => PGP(16:1(9Z)/18:0) + Cytidine monophosphate; catalyst: CDP-diacylglycerol--glycerol-3-phosphate 3-phosphatidyltransferase, mitochondrial (PGS1); EC 2.7.8.5
7. PGP(16:1(9Z)/18:0) + Water => PG(16:1(9Z)/18:0) + Phosphate; catalyst: Protein tyrosine phosphatase, mitochondrial 1 (PTPMT1)
8. PG(16:1(9Z)/18:0) + CDP-DG(20:4(5Z,8Z,11Z,14Z)/20:4(5Z,8Z,11Z,14Z)) => Cytidine monophosphate + CL(16:1(9Z)/18:0/20:4(5Z,8Z,11Z,14Z)/20:4(5Z,8Z,11Z,14Z)); catalyst: CRLS1 protein (CRLS1)

## Linked pathways
Glycolysis via Dihydroxyacetone phosphate

## Proteins
Glycerol-3-phosphate dehydrogenase [NAD(+)], cytoplasmic (GPD1, Q5EA88); Phosphatidate cytidylyltransferase 2 (CDS2, A0JNC1); Dihydroxyacetone phosphate acyltransferase (GNPAT, A4IF87); CDP-diacylglycerol--glycerol-3-phosphate 3-phosphatidyltransferase, mitochondrial (PGS1, Q2KJ28); CRLS1 protein (CRLS1, A5PJS7); Protein tyrosine phosphatase, mitochondrial 1 (PTPMT1, Q2NKZ7); 1-acyl-sn-glycerol-3-phosphate acyltransferase delta (AGPAT4, Q5E9R2)

## Metabolites
CDP-DG(16:1(9Z)/18:0); CDP-DG(20:4(5Z,8Z,11Z,14Z)/20:4(5Z,8Z,11Z,14Z)); CL(16:1(9Z)/18:0/20:4(5Z,8Z,11Z,14Z)/20:4(5Z,8Z,11Z,14Z)); Coenzyme A; Cytidine monophosphate; Cytidine triphosphate; Dihydroxyacetone phosphate; Glycerol 3-phosphate; Hydrogen Ion; LPA(16:1(9Z)/0:0); NAD; NADH; PA(16:1(9Z)/18:0); PG(16:1(9Z)/18:0); PGP(16:1(9Z)/18:0); Palmitoleyl-CoA; Phosphate; Pyrophosphate; Stearoyl-CoA; Water

## References
PMID 22409430, PMID 16305752, PMID 19393038